# Cardiolipin Biosynthesis CL(i-15:0/i-15:0/i-24:0/i-24:0) (PW539882)

Organism: Mus musculus
Category: Metabolic
Propagated by homology from PW453114

## Summary
Cardiolipin (CL) is an important component of the inner mitochondrial membrane where it constitutes about 20% of the total lipid composition. It is essential for the optimal function of numerous enzymes that are involved in mitochondrial energy metabolism (Wikipedia). Cardiolipin biosynthesis occurs mainly in the mitochondria, but there also exists an alternative synthesis route for CDP-diacylglycerol that takes place in the endoplasmic reticulum. This second route may supplement this pathway. All membrane-localized enzymes are coloured dark green in the image. First, dihydroxyacetone phosphate (or glycerone phosphate) from glycolysis is used by the cytosolic enzyme glycerol-3-phosphate dehydrogenase [NAD(+)] to synthesize sn-glycerol 3-phosphate. Second, the mitochondrial outer membrane enzyme glycerol-3-phosphate acyltransferase esterifies an acyl-group to the sn-1 position of sn-glycerol 3-phosphate to form 1-acyl-sn-glycerol 3-phosphate (lysophosphatidic acid or LPA). Third, the enzyme 1-acyl-sn-glycerol-3-phosphate acyltransferase converts LPA into phosphatidic acid (PA or 1,2-diacyl-sn-glycerol 3-phosphate) by esterifying an acyl-group to the sn-2 position of the glycerol backbone. PA is then transferred to the inner mitochondrial membrane to continue cardiolipin synthesis. Fourth, magnesium-dependent phosphatidate cytidylyltransferase catalyzes the conversion of PA into CDP-diacylglycerol. Fifth, CDP-diacylglycerol--glycerol-3-phosphate 3-phosphatidyltransferase synthesizes phosphatidylglycerophosphate (PGP). Sixth, phosphatidylglycerophosphatase and protein-tyrosine phosphatase dephosphorylates PGP to form phosphatidylglycerol (PG). Last, cardiolipin synthase catalyzes the synthesis of cardiolipin by transferring a phosphatidyl group from a second CDP-diacylglycerol to PG. It requires a divalent metal cation cofactor.

## Reactions among these elements
1. Dihydroxyacetone phosphate + NADH => Glycerol 3-phosphate + NAD; enzyme: Glycerol-3-phosphate dehydrogenase [NAD(+)], cytoplasmic (Gpd1)
2. Isopentadecanoyl-CoA + Glycerol 3-phosphate => Coenzyme A + LysoPA(i-15:0/0:0); enzyme: Glycerol-3-phosphate acyltransferase

## Proteins
Glycerol-3-phosphate dehydrogenase [NAD(+)], cytoplasmic (Gpd1, P13707); Glycerol-3-phosphate dehydrogenase [NAD(+)], cytoplasmic (Gpd1, Q5DTS5); 1-Acyl-sn-glycerol-3-phosphate acyltransferase epsilon (Agpat5, Q9D1E8); 1-acyl-sn-glycerol-3-phosphate acyltransferase epsilon (Agpat5, Q8CGN6); Phosphatidate cytidylyltransferase 2 (Cds2, Q99L43); Phosphatidate cytidylyltransferase 2 (Cds2, Q6NSU1); CDP-diacylglycerol--glycerol-3-phosphate 3-phosphatidyltransferase, mitochondrial (Pgs1, Q8BHF7); CDP-diacylglycerol--glycerol-3-phosphate 3-phosphatidyltransferase, mitochondrial (Pgs1, Q8R4R7); Phosphatidylglycerophosphatase and protein-tyrosine phosphatase 1 (Ptpmt1, Q66GT5); Phosphatidylglycerophosphatase and protein-tyrosine phosphatase 1 (Ptpmt1, Q9D622); Glycerol-3-phosphate acyltransferase; Cardiolipin synthase

## Genes in the diagram
Gpam, Crls1

## Metabolites
CDP-DG(i-15:0/i-15:0); CDP-DG(i-24:0/i-24:0); Coenzyme A; Cytidine monophosphate; Cytidine triphosphate; Dihydroxyacetone phosphate; Glycerol 3-phosphate; Hydrogen Ion; Isopentadecanoyl-CoA; LysoPA(i-15:0/0:0); NAD; NADH; PA(i-15:0/i-15:0); PG(16:0/16:0); Phosphate; Pyrophosphate; Water